Pathway: Pentose and glucuronate interconversions - Leclercia sp. J807
KEGG pathway lea00040
Organism: Leclercia sp. J807 (Prokaryotes > Bacteria > Enterobacteria > Leclercia)
The steps and any description are KEGG's general ones. This genome's genes are matched to them by orthology.
Class: Metabolism > Carbohydrate metabolism

[Glucuronate degradation, glucuronate => pyruvate + glyceraldehyde-3P (module M00061, complete in this genome)]
Step 1: D-Glucuronate <=> D-Fructuronate (R01482, EC 5.3.1.12). Catalysed by glucuronate isomerase: uxaC (GNG26_19140).
Step 2: D-Fructuronate <=> D-Mannonate. D-Mannonate + NAD+ <=> D-Fructuronate + NADH + H+ (R02454, EC 1.1.1.57). Catalysed by fructuronate reductase: GNG26_10685.
Step 3: D-Mannonate <=> 2-Dehydro-3-deoxy-D-gluconate. D-Mannonate <=> 2-Dehydro-3-deoxy-D-gluconate + H2O (R05606, EC 4.2.1.8). Catalysed by mannonate dehydratase: uxuA (GNG26_15280); mannonate dehydratase: rspA (GNG26_10665).
Step 4: 2-Dehydro-3-deoxy-D-gluconate <=> 2-Dehydro-3-deoxy-6-phospho-D-gluconate. ATP + 2-Dehydro-3-deoxy-D-gluconate <=> ADP + 2-Dehydro-3-deoxy-6-phospho-D-gluconate (R01541, EC 2.7.1.45). Catalysed by 2-dehydro-3-deoxygluconokinase: GNG26_00820, GNG26_21045.
Step 5: 2-Dehydro-3-deoxy-6-phospho-D-gluconate <=> Pyruvate + D-Glyceraldehyde 3-phosphate. 2-Dehydro-3-deoxy-6-phospho-D-gluconate <=> D-Glyceraldehyde 3-phosphate + Pyruvate (R05605, EC 4.1.2.14). Catalysed by 2-dehydro-3-deoxyphosphogluconate aldolase / (4S)-4-hydroxy-2-oxoglutarate aldolase: eda (GNG26_13710).

[Galacturonate degradation, bacteria, galacturonate => pyruvate + glyceraldehyde-3P (module M00631, complete in this genome)]
Step 1: D-Galacturonate <=> D-Tagaturonate (R01983, EC 5.3.1.12). Catalysed by glucuronate isomerase: uxaC.
Step 2: D-Tagaturonate => D-Altronate. D-Altronate + NAD+ <=> D-Tagaturonate + NADH + H+ (R02555, EC 1.1.1.58). Catalysed by tagaturonate reductase: GNG26_10935.
Step 3: D-Altronate => 2-Dehydro-3-deoxy-D-gluconate. D-Altronate <=> 2-Dehydro-3-deoxy-D-gluconate + H2O (R01540, EC 4.2.1.7). Catalysed by altronate hydrolase: GNG26_19135.
Step 4: 2-Dehydro-3-deoxy-D-gluconate <=> 2-Dehydro-3-deoxy-6-phospho-D-gluconate. Reaction R01541 (GNG26_00820, GNG26_21045), as in step 4 of module M00061.
Step 5: 2-Dehydro-3-deoxy-6-phospho-D-gluconate <=> Pyruvate + D-Glyceraldehyde 3-phosphate. Reaction R05605 (eda), as in step 5 of module M00061.

[Further reactions]
- UDP-glucose <=> UDP-glucuronate. UDP-glucose + H2O + 2 NAD+ <=> UDP-glucuronate + 2 NADH + 2 H+ (R00286, EC 1.1.1.22). Catalysed by UDPglucose 6-dehydrogenase: GNG26_14665.
- D-Xylulose <=> D-Xylulose 5-phosphate. ATP + D-Xylulose <=> ADP + D-Xylulose 5-phosphate (R01639, EC 2.7.1.17). Catalysed by xylulokinase: xylB (GNG26_00760).
- Pectin => Pectate. Pectin + n H2O <=> n Methanol + Pectate (R02362, EC 3.1.1.11). Catalysed by pectinesterase: GNG26_06450.
- D-Glucose 1-phosphate => UDP-glucose. UTP + D-Glucose 1-phosphate <=> Diphosphate + UDP-glucose (R00289, EC 2.7.7.9). Catalysed by UTP--glucose-1-phosphate uridylyltransferase: galU (GNG26_12980), galF (GNG26_14735).
- L-Gulonate <=> D-Fructuronate. L-Gulonate + NAD+ <=> D-Fructuronate + NADH + H+ (R10848, EC 1.1.1.380). Catalysed by L-gulonate 5-dehydrogenase: GNG26_10670.
- 3-Dehydro-L-gulonate 6-phosphate => L-Xylulose 5-phosphate. 3-Dehydro-L-gulonate 6-phosphate + H+ <=> L-Xylulose 5-phosphate + CO2 (R07125, EC 4.1.1.85). Catalysed by 3-dehydro-L-gulonate-6-phosphate decarboxylase: GNG26_01925.
- L-Xylulose <=> L-Xylulose 1-phosphate. ATP + L-Xylulose <=> ADP + L-Xylulose 1-phosphate (R01902, EC 2.7.1.5). Catalysed by rhamnulokinase: rhaB (GNG26_21950).
- L-Xylulose 1-phosphate <=> Glycerone phosphate + Glycolaldehyde (R01785, EC 4.1.2.19). Catalysed by rhamnulose-1-phosphate aldolase: rhaD (GNG26_21960).
- D-Xylonate <=> 2-Dehydro-3-deoxy-D-xylonate. D-Xylonate <=> 2-Dehydro-3-deoxy-D-xylonate + H2O (R02429, EC 4.2.1.82). Catalysed by xylonate dehydratase: GNG26_02255.
- 2-Dehydro-3-deoxy-D-xylonate <=> Pyruvate. 2-Dehydro-3-deoxy-D-xylonate <=> Pyruvate + Glycolaldehyde (R01782, EC 4.1.2.28). Catalysed by 2-dehydro-3-deoxy-D-pentonate aldolase: GNG26_02250.
- D-Xylose <=> D-Xylulose (R01432, EC 5.3.1.5). Catalysed by xylose isomerase: xylA (GNG26_00755).
- D-Xylulose <=> D-Lyxose (R01898, EC 5.3.1.15). Catalysed by D-lyxose ketol-isomerase: GNG26_01405.
- Pectate => 4-(4-Deoxy-alpha-D-gluc-4-enuronosyl)-D-galacturonate. Pectate <=> 4-(4-Deoxy-alpha-D-gluc-4-enuronosyl)-D-galacturonate + Pectate (R02361, EC 4.2.2.9). Catalysed by pectate disaccharide-lyase: GNG26_22355.
- 4-(4-Deoxy-alpha-D-gluc-4-enuronosyl)-D-galacturonate => 5-Dehydro-4-deoxy-D-glucuronate. 4-(4-Deoxy-alpha-D-gluc-4-enuronosyl)-D-galacturonate <=> 2 5-Dehydro-4-deoxy-D-glucuronate (R04382, EC 4.2.2.6). Catalysed by oligogalacturonide lyase: GNG26_18045, GNG26_18065, GNG26_18390.
- 5-Dehydro-4-deoxy-D-glucuronate <=> (4S)-4,6-Dihydroxy-2,5-dioxohexanoate (R04383, EC 5.3.1.17). Catalysed by 4-deoxy-L-threo-5-hexosulose-uronate ketol-isomerase: kduI (GNG26_18060).
- Digalacturonate => 4-Deoxy-L-threo-hex-4-enopyranuronate. Digalacturonate <=> 4-Deoxy-L-threo-hex-4-enopyranuronate + D-Galacturonate (R13198, EC 4.2.2.6). Catalysed by oligogalacturonide lyase: GNG26_18045, GNG26_18065, GNG26_18390.
- 4-Deoxy-L-threo-hex-4-enopyranuronate <=> 5-Dehydro-4-deoxy-D-glucuronate (R13196, EC 4.2.99.25). Catalysed by unsaturated pyranuronate lyase: GNG26_18020.
- 2-Dehydro-3-deoxy-D-gluconate <=> (4S)-4,6-Dihydroxy-2,5-dioxohexanoate. 2-Dehydro-3-deoxy-D-gluconate + NAD+ <=> (4S)-4,6-Dihydroxy-2,5-dioxohexanoate + NADH + H+ (R01542, EC 1.1.1.127). Catalysed by 2-dehydro-3-deoxy-D-gluconate 5-dehydrogenase: kduD (GNG26_09165), kduD (GNG26_18055).
- D-Ribulose 5-phosphate <=> D-Xylulose 5-phosphate (R01529, EC 5.1.3.1). Catalysed by ribulose-phosphate 3-epimerase: GNG26_20370.
- D-Ribulose <=> D-Ribulose 5-phosphate. ATP + D-Ribulose <=> ADP + D-Ribulose 5-phosphate (R01526, EC 2.7.1.16). Catalysed by L-ribulokinase: araB (GNG26_03310).
- D-Ribulose => D-Ribulose 1-phosphate. ATP + D-Ribulose <=> ADP + D-Ribulose 1-phosphate (R12695, EC 2.7.1.51). Catalysed by L-fuculokinase: GNG26_04230.
- L-Arabinose <=> L-Ribulose (R01761, EC 5.3.1.4). Catalysed by L-arabinose isomerase: araA (GNG26_03305).
- L-Ribulose <=> L-Ribulose 5-phosphate. ATP + L-Ribulose <=> ADP + L-Ribulose 5-phosphate (R02439, EC 2.7.1.16). Catalysed by L-ribulokinase: araB.
- L-Ribulose 5-phosphate <=> L-Xylulose 5-phosphate (R03244, EC 5.1.3.22). Catalysed by L-ribulose-5-phosphate 3-epimerase: GNG26_01930.
- L-Ribulose 5-phosphate <=> D-Xylulose 5-phosphate (R05850, EC 5.1.3.4). Catalysed by L-ribulose-5-phosphate 4-epimerase: GNG26_01935, araD (GNG26_03300).

[Modules complete in this genome]
- Glucuronate degradation, glucuronate => pyruvate + glyceraldehyde-3P (M00061)
- Galacturonate degradation, bacteria, galacturonate => pyruvate + glyceraldehyde-3P (M00631)
